One subsystem of P1_D9 (Mvgnu/glyclact), a genome-scale metabolic model of an organism or community that the file does not name: 53 reactions and 114 genes.
The model file names no subsystems; reactions are grouped by the subsystem or pathway that their identifiers have in BiGG, VMH, KEGG or MetaCyc, so a group may be only a fragment of its pathway.

- ADP [cytosol] + 4 H+ [periplasm] + Phosphate [cytosol] ⇌ ATP [cytosol] + H2O [cytosol] + 3 H+ [cytosol]. ATP synthase (four protons for one ATP) (periplasm) (EC 3.6.3.14), encoded by (CLLMHNFB_01849 and CLLMHNFB_01850 and CLLMHNFB_01852 and CLLMHNFB_01853 and CLLMHNFB_01854 and CLLMHNFB_01855) or (CLLMHNFB_01848 and CLLMHNFB_01849 and CLLMHNFB_01850 and CLLMHNFB_01851 and CLLMHNFB_01852 and CLLMHNFB_01853 and CLLMHNFB_01854 and CLLMHNFB_01855) or (CLLMHNFB_01847 and CLLMHNFB_01848 and CLLMHNFB_01849 and CLLMHNFB_01850 and CLLMHNFB_01851 and CLLMHNFB_01852 and CLLMHNFB_01853 and CLLMHNFB_01854 and CLLMHNFB_01855).
- 2 H+ [cytosol] + 0.5 O2 [cytosol] + Ubiquinol-8 [cytosol] → H2O [cytosol] + 2 H+ [periplasm] + Ubiquinone-8 [cytosol]. Cytochrome oxidase bd (ubiquinol-8: 2 protons) (periplasm), encoded by CLLMHNFB_00084 or (CLLMHNFB_00084 and CLLMHNFB_00085) or (CLLMHNFB_00996 and CLLMHNFB_00997) or (CLLMHNFB_02736 and CLLMHNFB_02737) or (CLLMHNFB_00084 and CLLMHNFB_00085 and CLLMHNFB_00086).
- 4 H+ [cytosol] + 0.5 O2 [cytosol] + Ubiquinol-8 [cytosol] → H2O [cytosol] + 4 H+ [periplasm] + Ubiquinone-8 [cytosol]. Cytochrome oxidase bo3 (ubiquinol-8: 4 protons) (periplasm), encoded by (CLLMHNFB_01126 and CLLMHNFB_01127 and CLLMHNFB_01128) or (CLLMHNFB_01125 and CLLMHNFB_01126 and CLLMHNFB_01127 and CLLMHNFB_01128).
- Formate [periplasm] + 2 H+ [cytosol] + Ubiquinone-8 [cytosol] → CO2 [periplasm] + H+ [periplasm] + Ubiquinol-8 [cytosol]. Formate dehydrogenase (quinone-8) (periplasm), encoded by (CLLMHNFB_02682 and CLLMHNFB_02683 and CLLMHNFB_02684) or (CLLMHNFB_02684 and CLLMHNFB_04128 and CLLMHNFB_04129) or (CLLMHNFB_04127 and CLLMHNFB_04128 and CLLMHNFB_04129).
- Formate [periplasm] + 2 H+ [cytosol] + Ubiquinone-8 [cytosol] → CO2 [cytosol] + H+ [periplasm] + Ubiquinol-8 [cytosol]. Formate dehydrogenase (quinone-8) (periplasm) (EC 1.2.2.1), encoded by (CLLMHNFB_02682 and CLLMHNFB_02683 and CLLMHNFB_02684) or (CLLMHNFB_04127 and CLLMHNFB_04128 and CLLMHNFB_04129).
- Glycerol 3-phosphate + Ubiquinone-8 → Dihydroxyacetone phosphate + Ubiquinol-8 in the cytosol. Glycerol-3-phosphate dehydrogenase (ubiquinone-8), encoded by CLLMHNFB_02176 or (CLLMHNFB_02375 and CLLMHNFB_02376 and CLLMHNFB_02377).
- D-Glucose [periplasm] + H2O [periplasm] + Ubiquinone-8 [cytosol] → D-Gluconate [periplasm] + H+ [periplasm] + Ubiquinol-8 [cytosol]. Glucose dehydrogenase (ubiquinone-8 as acceptor) (periplasm), encoded by CLLMHNFB_00210 or CLLMHNFB_01761.
- Hydrogen [cytosol] + 2 H+ [cytosol] + Ubiquinone-8 [cytosol] → 2 H+ [periplasm] + Ubiquinol-8 [cytosol]. Hydrogenase (ubiquinone-8: 2 protons) (periplasm), encoded by CLLMHNFB_01003 or (CLLMHNFB_01002 and CLLMHNFB_01003) or (CLLMHNFB_02922 and CLLMHNFB_02925) or (CLLMHNFB_01001 and CLLMHNFB_01002 and CLLMHNFB_01003) or (CLLMHNFB_02922 and CLLMHNFB_02923 and CLLMHNFB_02924 and CLLMHNFB_02925) or (CLLMHNFB_04002 and CLLMHNFB_04003 and CLLMHNFB_04004 and CLLMHNFB_04005) or (CLLMHNFB_04000 and CLLMHNFB_04001 and CLLMHNFB_04002 and CLLMHNFB_04004 and CLLMHNFB_04005) or (CLLMHNFB_04000 and CLLMHNFB_04001 and CLLMHNFB_04002 and CLLMHNFB_04003 and CLLMHNFB_04004 and CLLMHNFB_04005).
- D-Lactate + Ubiquinone-8 → Pyruvate + Ubiquinol-8 in the cytosol. D-lactate dehydrogenase, encoded by CLLMHNFB_02489.
- H2O + Pyruvate + Ubiquinone-8 → Acetate + CO2 + Ubiquinol-8 in the cytosol. Pyruvate oxidase, encoded by CLLMHNFB_02528.
- L-Lactate + Ubiquinone-8 → Pyruvate + Ubiquinol-8 in the cytosol. L-Lactate dehydrogenase (ubiquinone) (EC 1.1.2.3), encoded by CLLMHNFB_02014 or (CLLMHNFB_01536 and CLLMHNFB_01537 and CLLMHNFB_01538).
- 4 H+ [cytosol] + NADH [cytosol] + Ubiquinone-8 [cytosol] → 3 H+ [periplasm] + NAD+ [cytosol] + Ubiquinol-8 [cytosol]. NADH dehydrogenase (ubiquinone-8 & 3 protons) (periplasm) (EC 1.6.5.3), encoded by (CLLMHNFB_02335 and CLLMHNFB_02336 and CLLMHNFB_02338 and CLLMHNFB_02341 and CLLMHNFB_02342 and CLLMHNFB_02344) or (CLLMHNFB_02334 and CLLMHNFB_02335 and CLLMHNFB_02336 and CLLMHNFB_02337 and CLLMHNFB_02338 and CLLMHNFB_02341 and CLLMHNFB_02342 and CLLMHNFB_02343 and CLLMHNFB_02344 and CLLMHNFB_02345 and CLLMHNFB_02346) or (CLLMHNFB_02334 and CLLMHNFB_02335 and CLLMHNFB_02336 and CLLMHNFB_02337 and CLLMHNFB_02338 and CLLMHNFB_02340 and CLLMHNFB_02341 and CLLMHNFB_02342 and CLLMHNFB_02343 and CLLMHNFB_02344 and CLLMHNFB_02345 and CLLMHNFB_02346) or (CLLMHNFB_02335 and CLLMHNFB_02336 and CLLMHNFB_02337 and CLLMHNFB_02338 and CLLMHNFB_02340 and CLLMHNFB_02341 and CLLMHNFB_02342 and CLLMHNFB_02343 and CLLMHNFB_02344 and CLLMHNFB_02345 and CLLMHNFB_02346 and CLLMHNFB_02347) or (CLLMHNFB_02334 and CLLMHNFB_02335 and CLLMHNFB_02336 and CLLMHNFB_02337 and CLLMHNFB_02338 and CLLMHNFB_02340 and CLLMHNFB_02341 and CLLMHNFB_02342 and CLLMHNFB_02343 and CLLMHNFB_02344 and CLLMHNFB_02345 and CLLMHNFB_02346 and CLLMHNFB_02347).
- H+ + NADH + Ubiquinone-8 → NAD+ + Ubiquinol-8 in the cytosol. NADH dehydrogenase (ubiquinone-8 ), encoded by CLLMHNFB_00408 or CLLMHNFB_00516 or CLLMHNFB_01674 or CLLMHNFB_01866 or CLLMHNFB_02103.
- H+ + NADPH + Ubiquinone-8 → NADP+ + Ubiquinol-8 in the cytosol. NADPH Quinone Reductase (Ubiquinone-8), encoded by CLLMHNFB_02948 or CLLMHNFB_04426.
- NAD+ + NADPH → NADH + NADP+ in the cytosol. NAD transhydrogenase (EC 1.6.1.1, 1.6.1.2, 1.6.1.3), encoded by CLLMHNFB_04039 or (CLLMHNFB_02601 and CLLMHNFB_02602).
- 2 H+ [cytosol] + Nitrate [cytosol] + Ubiquinol-8 [cytosol] → H2O [cytosol] + 2 H+ [periplasm] + Nitrite [cytosol] + Ubiquinone-8 [cytosol]. Nitrate reductase (Ubiquinol-8) (periplasm), encoded by (CLLMHNFB_02693 and CLLMHNFB_02694 and CLLMHNFB_02695 and CLLMHNFB_02696) or (CLLMHNFB_04285 and CLLMHNFB_04286 and CLLMHNFB_04287 and CLLMHNFB_04288).
- 5 H+ + 3 NADH + Nitrite → 2 H2O + 3 NAD+ + Ammonium in the cytosol. Nitrite Reductase (NADH) (EC 1.7.1.15, 1.7.1.4), encoded by CLLMHNFB_02219 or (CLLMHNFB_02218 and CLLMHNFB_02219).
- ATP + Phosphate → ADP + Diphosphate in the cytosol. Polyphosphate kinase, encoded by CLLMHNFB_03629.
- ATP + Diphosphate → ADP + Inorganic triphosphate in the cytosol. Polyphosphate kinase, encoded by CLLMHNFB_03629.
- 2 O2 + Ubiquinol-8 → 2 H+ + 2 Superoxide anion + Ubiquinone-8 in the cytosol. Quinol monooxygenase (Ubiquinol-8), encoded by CLLMHNFB_02949.
- Ubiquinone-8 + Succinate → Fumarate + Ubiquinol-8 in the cytosol. Succinate dehydrogenase (irreversible), encoded by (CLLMHNFB_00054 and CLLMHNFB_00055) or (CLLMHNFB_00053 and CLLMHNFB_00054 and CLLMHNFB_00055) or (CLLMHNFB_00052 and CLLMHNFB_00053 and CLLMHNFB_00054 and CLLMHNFB_00055).
- Ubiquinol-8 [cytosol] + Tetrathionate [periplasm] → 2 H+ [periplasm] + Ubiquinone-8 [cytosol] + 2 Thiosulfate [periplasm]. Tetrathionate Dehydrogenase ubiquinone 8  periplasm, encoded by CLLMHNFB_00818 and CLLMHNFB_00819 and CLLMHNFB_00820.
- 2 H+ [periplasm] + Menaquinol 8 [cytosol] + Thiosulfate [periplasm] → Hydrogen sulfide [periplasm] + 2 H+ [cytosol] + Menaquinone 8 [cytosol] + Sulfite [periplasm]. Thiosulfate Dehydrogenase menaquinone 8  periplasm, encoded by CLLMHNFB_03513 and CLLMHNFB_03514 and CLLMHNFB_03515.
- Formate [periplasm] + 2 H+ [cytosol] + Menaquinone 8 [cytosol] → CO2 [periplasm] + H+ [periplasm] + Menaquinol 8 [cytosol]. Formate Dehydrogenase (menaquinone-8) (periplasm), encoded by (CLLMHNFB_02682 and CLLMHNFB_02683 and CLLMHNFB_02684) or (CLLMHNFB_02684 and CLLMHNFB_04128 and CLLMHNFB_04129) or (CLLMHNFB_04127 and CLLMHNFB_04128 and CLLMHNFB_04129).
- 2 H+ [cytosol] + Menaquinol 8 [cytosol] + 0.5 O2 [cytosol] → H2O [cytosol] + 2 H+ [periplasm] + Menaquinone 8 [cytosol]. Cytochrome oxidase bd (menaquinol-8: 2 protons) (periplasm), encoded by CLLMHNFB_00084 or CLLMHNFB_04253 or (CLLMHNFB_00996 and CLLMHNFB_00997).
- Formate [periplasm] + 2 H+ [cytosol] + Menaquinone 8 [cytosol] → CO2 [cytosol] + H+ [periplasm] + Menaquinol 8 [cytosol]. Formate Dehydrogenase (menaquinone-8) (periplasm) (EC 1.2.2.1), encoded by (CLLMHNFB_02682 and CLLMHNFB_02683 and CLLMHNFB_02684) or (CLLMHNFB_04127 and CLLMHNFB_04128 and CLLMHNFB_04129).
- Dimethyl sulfoxide [periplasm] + Menaquinol 8 [cytosol] → Dimethyl sulfide [periplasm] + H2O [periplasm] + Menaquinone 8 [cytosol]. Dimethyl sulfoxide reductase (Menaquinol 8) (periplasm), encoded by CLLMHNFB_00824 or CLLMHNFB_01242 or (CLLMHNFB_01241 and CLLMHNFB_01242) or (CLLMHNFB_00293 and CLLMHNFB_00295 and CLLMHNFB_02621) or (CLLMHNFB_02620 and CLLMHNFB_02621 and CLLMHNFB_02622).
- Glycerol 3-phosphate + Menaquinone 8 → Dihydroxyacetone phosphate + Menaquinol 8 in the cytosol. Glycerol-3-phosphate dehydrogenase (menaquinone-8), encoded by CLLMHNFB_02375 and CLLMHNFB_02376 and CLLMHNFB_02377.
- 2 H+ [cytosol] + Menaquinol 8 [cytosol] + Nitrate [cytosol] → H2O [cytosol] + 2 H+ [periplasm] + Menaquinone 8 [cytosol] + Nitrite [cytosol]. Nitrate reductase (Menaquinol-8) (periplasm), encoded by (CLLMHNFB_02693 and CLLMHNFB_02694 and CLLMHNFB_02695 and CLLMHNFB_02696) or (CLLMHNFB_04285 and CLLMHNFB_04286 and CLLMHNFB_04287 and CLLMHNFB_04288).
- Hydrogen [cytosol] + 2 H+ [cytosol] + Menaquinone 8 [cytosol] → 2 H+ [periplasm] + Menaquinol 8 [cytosol]. Hydrogenase (menaquinone8: 2 protons) (periplasm), encoded by CLLMHNFB_01003 or (CLLMHNFB_01002 and CLLMHNFB_01003) or (CLLMHNFB_02922 and CLLMHNFB_02925) or (CLLMHNFB_01001 and CLLMHNFB_01002 and CLLMHNFB_01003) or (CLLMHNFB_02922 and CLLMHNFB_02923 and CLLMHNFB_02924 and CLLMHNFB_02925).
- Menaquinol 8 + 2 O2 → 2 H+ + Menaquinone 8 + 2 Superoxide anion in the cytosol. Quinol monooxygenase (menaquinol 8), encoded by CLLMHNFB_02949.
- L-Lactate + Menaquinone 8 → Menaquinol 8 + Pyruvate in the cytosol. L-Lactate dehydrogenase (menaquinone) (EC 1.1.2.3), encoded by CLLMHNFB_02014 or (CLLMHNFB_01536 and CLLMHNFB_01537 and CLLMHNFB_01538).
- Menaquinol 8 [cytosol] + Tetrathionate [periplasm] → 2 H+ [periplasm] + Menaquinone 8 [cytosol] + 2 Thiosulfate [periplasm]. Tetrathionate Dehydrogenase menaquinone 8  periplasm, encoded by CLLMHNFB_00818 and CLLMHNFB_00819 and CLLMHNFB_00820.
- H+ + Menaquinone 8 + NADH → Menaquinol 8 + NAD+ in the cytosol. NADH dehydrogenase (menaquinone-8 & 0 protons), encoded by CLLMHNFB_00408 or CLLMHNFB_00516 or CLLMHNFB_01674 or CLLMHNFB_01866 or CLLMHNFB_02103.
- H+ [periplasm] + Menaquinol 8 [cytosol] + Trimethylamine N-oxide [periplasm] → H2O [periplasm] + Menaquinone 8 [cytosol] + Trimethylamine [periplasm]. Trimethylamine N-oxide reductase (menaquinol 8) (periplasm), encoded by CLLMHNFB_01242 or (CLLMHNFB_01237 and CLLMHNFB_01238) or (CLLMHNFB_01241 and CLLMHNFB_01242).
- 4 H+ [cytosol] + Menaquinone 8 [cytosol] + NADH [cytosol] → 3 H+ [periplasm] + Menaquinol 8 [cytosol] + NAD+ [cytosol]. NADH dehydrogenase (menaquinone-8 & 3 protons) (periplasm) (EC 1.6.5.3), encoded by (CLLMHNFB_02335 and CLLMHNFB_02336 and CLLMHNFB_02338 and CLLMHNFB_02341 and CLLMHNFB_02342 and CLLMHNFB_02344) or (CLLMHNFB_02334 and CLLMHNFB_02335 and CLLMHNFB_02336 and CLLMHNFB_02337 and CLLMHNFB_02338 and CLLMHNFB_02341 and CLLMHNFB_02342 and CLLMHNFB_02343 and CLLMHNFB_02344 and CLLMHNFB_02345 and CLLMHNFB_02346) or (CLLMHNFB_02334 and CLLMHNFB_02335 and CLLMHNFB_02336 and CLLMHNFB_02337 and CLLMHNFB_02338 and CLLMHNFB_02340 and CLLMHNFB_02341 and CLLMHNFB_02342 and CLLMHNFB_02343 and CLLMHNFB_02344 and CLLMHNFB_02345 and CLLMHNFB_02346) or (CLLMHNFB_02335 and CLLMHNFB_02336 and CLLMHNFB_02337 and CLLMHNFB_02338 and CLLMHNFB_02340 and CLLMHNFB_02341 and CLLMHNFB_02342 and CLLMHNFB_02343 and CLLMHNFB_02344 and CLLMHNFB_02345 and CLLMHNFB_02346 and CLLMHNFB_02347) or (CLLMHNFB_02334 and CLLMHNFB_02335 and CLLMHNFB_02336 and CLLMHNFB_02337 and CLLMHNFB_02338 and CLLMHNFB_02340 and CLLMHNFB_02341 and CLLMHNFB_02342 and CLLMHNFB_02343 and CLLMHNFB_02344 and CLLMHNFB_02345 and CLLMHNFB_02346 and CLLMHNFB_02347).
- Menaquinol 8 [cytosol] + Trithionate [periplasm] → 4 H+ [cytosol] + Menaquinone 8 [cytosol] + Sulfite [periplasm] + Thiosulfate [periplasm]. Trithionate Reductase, encoded by CLLMHNFB_00818 and CLLMHNFB_00819 and CLLMHNFB_00820.
- H+ + Menaquinone 8 + NADPH → Menaquinol 8 + NADP+ in the cytosol. NADPH Quinone Reductase (Menaquinone-8), encoded by CLLMHNFB_02948.
- 2-Demethylmenaquinol 8 [cytosol] + 2 H+ [periplasm] + Thiosulfate [periplasm] → 2-Demethylmenaquinone 8 [cytosol] + Hydrogen sulfide [periplasm] + 2 H+ [cytosol] + Sulfite [periplasm]. Thiosulfate Dehydrogenase Demethylmenaquinol 8  periplasm, encoded by CLLMHNFB_03513 and CLLMHNFB_03514 and CLLMHNFB_03515.
- 2-Demethylmenaquinone 8 + Glycerol 3-phosphate → 2-Demethylmenaquinol 8 + Dihydroxyacetone phosphate in the cytosol. Glycerol-3-phosphate dehydrogenase (demethylmenaquinone-8) (EC 1.1.99.5), encoded by CLLMHNFB_02375 and CLLMHNFB_02376 and CLLMHNFB_02377.
- 2-Demethylmenaquinol 8 [cytosol] + Dimethyl sulfoxide [periplasm] → 2-Demethylmenaquinone 8 [cytosol] + Dimethyl sulfide [periplasm] + H2O [periplasm]. Dimethyl sulfoxide reductase (Demethylmenaquinol 8) (periplasm), encoded by CLLMHNFB_00824 or CLLMHNFB_01242 or (CLLMHNFB_01241 and CLLMHNFB_01242) or (CLLMHNFB_00293 and CLLMHNFB_00295 and CLLMHNFB_02621).
- 2-Demethylmenaquinone 8 [cytosol] + Hydrogen [cytosol] + 2 H+ [cytosol] → 2-Demethylmenaquinol 8 [cytosol] + 2 H+ [periplasm]. Hydrogenase (Demethylmenaquinone-8: 2 protons) (periplasm) (EC 1.18.99.1), encoded by CLLMHNFB_01003 or (CLLMHNFB_01002 and CLLMHNFB_01003) or (CLLMHNFB_02922 and CLLMHNFB_02925) or (CLLMHNFB_01001 and CLLMHNFB_01002 and CLLMHNFB_01003) or (CLLMHNFB_02922 and CLLMHNFB_02923 and CLLMHNFB_02924 and CLLMHNFB_02925).
- 2-Demethylmenaquinol 8 [cytosol] + Tetrathionate [periplasm] → 2-Demethylmenaquinone 8 [cytosol] + 2 H+ [periplasm] + 2 Thiosulfate [periplasm]. Tetrathionate Dehydrogenase Demethylmenaquinol 8 periplasm, encoded by CLLMHNFB_00818 and CLLMHNFB_00819 and CLLMHNFB_00820.
- 2-Demethylmenaquinone 8 [cytosol] + 4 H+ [cytosol] + NADH [cytosol] → 2-Demethylmenaquinol 8 [cytosol] + 3 H+ [periplasm] + NAD+ [cytosol]. NADH dehydrogenase (demethylmenaquinone-8 & 3 protons) (periplasm) (EC 1.6.5.3), encoded by (CLLMHNFB_02335 and CLLMHNFB_02336 and CLLMHNFB_02338 and CLLMHNFB_02341 and CLLMHNFB_02342 and CLLMHNFB_02344) or (CLLMHNFB_02334 and CLLMHNFB_02335 and CLLMHNFB_02336 and CLLMHNFB_02337 and CLLMHNFB_02338 and CLLMHNFB_02341 and CLLMHNFB_02342 and CLLMHNFB_02343 and CLLMHNFB_02344 and CLLMHNFB_02345 and CLLMHNFB_02346) or (CLLMHNFB_02334 and CLLMHNFB_02335 and CLLMHNFB_02336 and CLLMHNFB_02337 and CLLMHNFB_02338 and CLLMHNFB_02340 and CLLMHNFB_02341 and CLLMHNFB_02342 and CLLMHNFB_02343 and CLLMHNFB_02344 and CLLMHNFB_02345 and CLLMHNFB_02346) or (CLLMHNFB_02335 and CLLMHNFB_02336 and CLLMHNFB_02337 and CLLMHNFB_02338 and CLLMHNFB_02340 and CLLMHNFB_02341 and CLLMHNFB_02342 and CLLMHNFB_02343 and CLLMHNFB_02344 and CLLMHNFB_02345 and CLLMHNFB_02346 and CLLMHNFB_02347) or (CLLMHNFB_02334 and CLLMHNFB_02335 and CLLMHNFB_02336 and CLLMHNFB_02337 and CLLMHNFB_02338 and CLLMHNFB_02340 and CLLMHNFB_02341 and CLLMHNFB_02342 and CLLMHNFB_02343 and CLLMHNFB_02344 and CLLMHNFB_02345 and CLLMHNFB_02346 and CLLMHNFB_02347).
- 2-Demethylmenaquinol 8 [cytosol] + H+ [periplasm] + Trimethylamine N-oxide [periplasm] → 2-Demethylmenaquinone 8 [cytosol] + H2O [periplasm] + Trimethylamine [periplasm]. Trimethylamine N-oxide reductase (demethylmenaquinol 8) (periplasm), encoded by CLLMHNFB_01242 or (CLLMHNFB_01237 and CLLMHNFB_01238) or (CLLMHNFB_01241 and CLLMHNFB_01242).
- 2-Demethylmenaquinone 8 + H+ + NADH → 2-Demethylmenaquinol 8 + NAD+ in the cytosol. NADH dehydrogenase (demethylmenaquinone-8 & 0 protons), encoded by CLLMHNFB_00408 or CLLMHNFB_00516 or CLLMHNFB_01674 or CLLMHNFB_01866 or CLLMHNFB_02103.
- 2-Demethylmenaquinone 8 + H+ + NADPH → 2-Demethylmenaquinol 8 + NADP+ in the cytosol. NADPH Quinone Reductase (2-Demethylmenaquinone-8), encoded by CLLMHNFB_02948.
- 2 H+ [periplasm] + Ubiquinol-8 [cytosol] + Thiosulfate [periplasm] → Hydrogen sulfide [periplasm] + 2 H+ [cytosol] + Ubiquinone-8 [cytosol] + Sulfite [periplasm]. Thiosulfate Dehydrogenase ubiquinone 8  periplasm, encoded by CLLMHNFB_03513 and CLLMHNFB_03514 and CLLMHNFB_03515.
- 2 H+ [periplasm] + NADH [cytosol] + NADP+ [cytosol] → 2 H+ [cytosol] + NAD+ [cytosol] + NADPH [cytosol]. NAD(P) transhydrogenase (periplasm) (EC 1.6.1.1), encoded by CLLMHNFB_02601 and CLLMHNFB_02602.
- H+ + NADPH + Oxidized thioredoxin → NADP+ + Reduced thioredoxin in the cytosol. Thioredoxin reductase (NADPH) (EC 1.6.4.5, 1.8.1.9), encoded by CLLMHNFB_00403 or CLLMHNFB_01204 or CLLMHNFB_03539 or (CLLMHNFB_00286 and CLLMHNFB_03539) or (CLLMHNFB_00286 and CLLMHNFB_04532).
- Ubiquinol-8 [cytosol] + Trithionate [extracellular space] → 4 H+ [cytosol] + Ubiquinone-8 [cytosol] + Sulfite [extracellular space] + Thiosulfate [extracellular space]. Trithionate Reductase, encoded by CLLMHNFB_00818 and CLLMHNFB_00819 and CLLMHNFB_00820.
- L-Carnitine + Crotonobetainyl-CoA ⇌ L-Carnitinyl-CoA + Crotonobetaine in the cytosol. Crotonobetainyl-CoA: carnitine CoA transferase (EC 2.8.3.21), encoded by CLLMHNFB_01665.
- L-Carnitinyl-CoA ⇌ Crotonobetainyl-CoA + H2O in the cytosol. Carnityl-CoA dehydratse (EC 4.2.1.149), encoded by CLLMHNFB_01663.

Subsystem: Oxidative Phosphorylation